incomplete reductive TCA cycle in an organism or community that the file does not name
Subsystem of ecoli_k12_genome (kshitijtandon/fisabio-gapseq-workshop), a genome-scale metabolic model of an organism or community that the file does not name. It holds 15 reactions and 13 genes.

- NAD + L-Malate ⇌ H+ + NADH + Oxaloacetate in the cytosol. (S)-malate:NAD+ oxidoreductase (EC 1.1.1.37), encoded by NP_417703.1.
- L-Malate ⇌ H2O + Fumarate in the cytosol. (S)-malate hydro-lyase (fumarate-forming) (EC 4.2.1.2), encoded by NP_416128.1 or NP_416129.1 or NP_418546.1 or NP_418562.4.
- Fumarate + Menaquinol 8 → Succinate + Menaquinone 8 in the cytosol. fumarate reductase (EC 1.3.5.1), encoded by (NP_415251.1 or NP_415252.1 or NP_418578.1) and NP_418575.1 and NP_418576.1.
- ATP + CoA + Succinate ⇌ Phosphate + ADP + Succinyl-CoA in the cytosol. Succinate:CoA ligase (ADP-forming) (EC 6.2.1.5), encoded by NP_415256.1 and NP_415257.1.
- H+ + CO2 + Succinyl-CoA + 2 Reducedferredoxin ⇌ 2-Oxoglutarate + CoA + 2 Oxidizedferredoxin in the cytosol. 2-oxoglutarate synthase (EC 1.2.7.3, 1.2.7.9), no gene assigned.
- H+ + CO2 + Acetyl-CoA + 2 Reducedferredoxin ⇌ Pyruvate + CoA + 2 Oxidizedferredoxin in the cytosol. pyruvate ferredoxin oxidoreductase (EC 1.2.7.1), no gene assigned.
- Pyruvate + ATP + H2CO3 → Phosphate + H+ + ADP + Oxaloacetate in the cytosol. Pyruvate:carbon-dioxide ligase (ADP-forming) (EC 6.4.1.1), no gene assigned.
- 2 H+ + Pyruvate + CoA + FMN → CO2 + Acetyl-CoA + FMNH2 in the cytosol. PDH2 (EC 1.2.7.1, 1.2.7.2), no gene assigned.
- CoA + 2-Oxobutyrate + 2 Oxidizedferredoxin → H+ + CO2 + Propionyl-CoA + 2 Reducedferredoxin in the cytosol. 2-oxobutanoate:ferredoxin 2-oxidoreductase (CoA-propionylating) (EC 1.2.7.1, 1.2.7.2), no gene assigned.
- Succinate + Ubiquinone-8 → Fumarate + Ubiquinol-8 in the cytosol. fumarate reductase complex (i.e. FRD, involved in anaerobic respiration, repressed in aerobic respiration) (EC 1.3.5.1), encoded by (NP_415251.1 or NP_415252.1 or NP_417069.1 or NP_418578.1) and NP_418575.1 and NP_418576.1.
- Fumarate + 2-Demethylmenaquinol 8 → Succinate + 2-Demethylmenaquinone 8 in the cytosol. fumarate reductase (EC 1.3.5.1), encoded by (NP_415251.1 or NP_415252.1 or NP_418578.1) and NP_418575.1 and NP_418576.1.
- Succinate + Ubiquinone-6 → Fumarate + Ubiquinol-6 in the cytosol. Succinic dehydrogenase (EC 1.3.5.1), encoded by (NP_415251.1 or NP_415252.1 or NP_417069.1 or NP_418578.1) and NP_418575.1 and NP_418576.1.
- Fumarate [cytosol] + mql7 [extracellular space] ⇌ Succinate [cytosol] + Menaquinone 7 [extracellular space]. succinate dehydrogenase (menaquinol 7:0 proton) (EC 1.3.5.1), encoded by (NP_415251.1 or NP_415252.1 or NP_418578.1) and NP_418575.1 and NP_418576.1.
- Fumarate [cytosol] + methymenaquinol 7 [extracellular space] → Succinate [cytosol] + methylmenaquinone 7 [extracellular space]. succinate dehydrogenase (methylmenaquinol 7: 0proton) (EC 1.3.5.1), encoded by (NP_415251.1 or NP_415252.1 or NP_418578.1) and NP_418575.1 and NP_418576.1.
- H+ + ATP + CoA + Itaconate ⇌ Phosphate + ADP + Itaconyl-CoA in the cytosol. Itaconate:CoA ligase (ADP-forming) (EC 6.2.1.5), encoded by NP_415256.1 and NP_415257.1.

Genes: NP_417703.1, NP_415256.1, NP_415257.1, NP_416128.1, NP_416129.1, NP_418546.1, NP_418562.4, NP_415251.1, NP_415252.1, NP_418578.1, NP_418575.1, NP_418576.1, NP_417069.1